Terpenoid backbone biosynthesis - Corynebacterium pseudotuberculosis 258
KEGG pathway coe00900
Organism: Corynebacterium pseudotuberculosis 258 (Prokaryotes > Bacteria > Actinomycetota > Corynebacterium)
Projected from a reference pathway through KEGG orthologs, so not all of it need apply to this organism.
Class: Metabolism > Metabolism of terpenoids and polyketides

Terpenoids, also known as isoprenoids, are a large class of natural products consisting of isoprene (C5) units. There are two biosynthetic pathways, the mevalonate pathway and the non-mevalonate pathway or the MEP/DOXP pathway, for the terpenoid building blocks: isopentenyl diphosphate (IPP) and dimethylallyl diphosphate (DMAPP). The action of prenyltransferases then generates higher-order building blocks: geranyl diphosphate (GPP), farsenyl diphosphate (FPP), and geranylgeranyl diphosphate (GGPP), which are the precursors of monoterpenoids (C10), sesquiterpenoids (C15), and diterpenoids (C20), respectively. Condensation of these building blocks gives rise to the precursors of sterols (C30) and carotenoids (C40). The MEP/DOXP pathway is absent in higher animals and fungi, but in green plants the MEP/DOXP and mevalonate pathways co-exist in separate cellular compartments. The MEP/DOXP pathway, operating in the plastids, is responsible for the formation of essential oil monoterpenes and linalyl acetate, some sesquiterpenes, diterpenes, and carotenoids and phytol. The mevalonate pathway, operating in the cytosol, gives rise to triterpenes, sterols, and most sesquiterpenes.

C5 isoprenoid biosynthesis, non-mevalonate pathway (module M00096, complete in this genome)
(1) D-Glyceraldehyde 3-phosphate + Pyruvate <=> 1-Deoxy-D-xylulose 5-phosphate. Pyruvate + D-Glyceraldehyde 3-phosphate <=> 1-Deoxy-D-xylulose 5-phosphate + CO2 (R05636, EC 2.2.1.7). Catalysed by 1-deoxy-D-xylulose-5-phosphate synthase: dxs (CP258_06235).
(2) 1-Deoxy-D-xylulose 5-phosphate => 2-C-Methyl-D-erythritol 4-phosphate. 2-C-Methyl-D-erythritol 4-phosphate + NADP+ <=> 1-Deoxy-D-xylulose 5-phosphate + NADPH + H+ (R05688, EC 1.1.1.267). Catalysed by 1-deoxy-D-xylulose-5-phosphate reductoisomerase: CP258_06750.
(3) 2-C-Methyl-D-erythritol 4-phosphate => 4-(Cytidine 5'-diphospho)-2-C-methyl-D-erythritol. 2-C-Methyl-D-erythritol 4-phosphate + CTP <=> 4-(Cytidine 5'-diphospho)-2-C-methyl-D-erythritol + Diphosphate (R05633, EC 2.7.7.60). Catalysed by 2-C-methyl-D-erythritol 4-phosphate cytidylyltransferase: CP258_09135.
(4) 4-(Cytidine 5'-diphospho)-2-C-methyl-D-erythritol => 2-Phospho-4-(cytidine 5'-diphospho)-2-C-methyl-D-erythritol. 4-(Cytidine 5'-diphospho)-2-C-methyl-D-erythritol + ATP <=> 2-Phospho-4-(cytidine 5'-diphospho)-2-C-methyl-D-erythritol + ADP (R05634, EC 2.7.1.148). Catalysed by 4-diphosphocytidyl-2-C-methyl-D-erythritol kinase: CP258_03580.
(5) 2-Phospho-4-(cytidine 5'-diphospho)-2-C-methyl-D-erythritol => 2-C-Methyl-D-erythritol 2,4-cyclodiphosphate. 2-Phospho-4-(cytidine 5'-diphospho)-2-C-methyl-D-erythritol <=> 2-C-Methyl-D-erythritol 2,4-cyclodiphosphate + CMP (R05637, EC 4.6.1.12). Catalysed by 2-C-methyl-D-erythritol 2,4-cyclodiphosphate synthase: CP258_09130.
(6) 2-C-Methyl-D-erythritol 2,4-cyclodiphosphate => 1-Hydroxy-2-methyl-2-butenyl 4-diphosphate. 2-C-Methyl-D-erythritol 2,4-cyclodiphosphate + 2 Reduced ferredoxin <=> 1-Hydroxy-2-methyl-2-butenyl 4-diphosphate + H2O + 2 Oxidized ferredoxin (R08689, EC 1.17.7.1). Catalysed by (E)-4-hydroxy-3-methylbut-2-enyl-diphosphate synthase: ispG (CP258_06740). Alternatively: 1-Hydroxy-2-methyl-2-butenyl 4-diphosphate + H2O + Oxidized flavodoxin <=> 2-C-Methyl-D-erythritol 2,4-cyclodiphosphate + Reduced flavodoxin (R10859, EC 1.17.7.3). Catalysed by (E)-4-hydroxy-3-methylbut-2-enyl-diphosphate synthase: ispG.
(7) 1-Hydroxy-2-methyl-2-butenyl 4-diphosphate => Isopentenyl diphosphate. 1-Hydroxy-2-methyl-2-butenyl 4-diphosphate + 2 Reduced ferredoxin + 2 H+ <=> Isopentenyl diphosphate + 2 Oxidized ferredoxin + H2O (R05884, EC 1.17.7.4). Catalysed by 4-hydroxy-3-methylbut-2-en-1-yl diphosphate reductase: CP258_03880.
(8) Isopentenyl diphosphate <=> Dimethylallyl diphosphate (R01123, EC 5.3.3.2). Catalysed by isopentenyl-diphosphate Delta-isomerase: CP258_07880.

C10-C20 isoprenoid biosynthesis, bacteria (module M00364, complete in this genome)
(1) Dimethylallyl diphosphate + Isopentenyl diphosphate => Geranyl diphosphate. Dimethylallyl diphosphate + Isopentenyl diphosphate <=> Diphosphate + Geranyl diphosphate (R01658, EC 2.5.1.1). Catalysed by geranylgeranyl diphosphate synthase, type I: CP258_07280.
(2) Geranyl diphosphate + Isopentenyl diphosphate => trans,trans-Farnesyl diphosphate. Geranyl diphosphate + Isopentenyl diphosphate <=> Diphosphate + trans,trans-Farnesyl diphosphate (R02003, EC 2.5.1.10). Catalysed by geranylgeranyl diphosphate synthase, type I: CP258_07280.
(3) trans,trans-Farnesyl diphosphate + Isopentenyl diphosphate => Geranylgeranyl diphosphate. trans,trans-Farnesyl diphosphate + Isopentenyl diphosphate <=> Diphosphate + Geranylgeranyl diphosphate (R02061, EC 2.5.1.29). Catalysed by geranylgeranyl diphosphate synthase, type I: CP258_07280.

Further reactions
Geranyl diphosphate + Isopentenyl diphosphate => 2-cis,6-trans-Farnesyl diphosphate. Geranyl diphosphate + Isopentenyl diphosphate <=> 2-cis,6-trans-Farnesyl diphosphate + Diphosphate (R08528, EC 2.5.1.68). Catalysed by short-chain Z-isoprenyl diphosphate synthase: CP258_03795.
1-Hydroxy-2-methyl-2-butenyl 4-diphosphate => Dimethylallyl diphosphate. Dimethylallyl diphosphate + 2 Oxidized ferredoxin + H2O <=> 1-Hydroxy-2-methyl-2-butenyl 4-diphosphate + 2 Reduced ferredoxin + 2 H+ (R08210, EC 1.17.7.4). Catalysed by 4-hydroxy-3-methylbut-2-en-1-yl diphosphate reductase: CP258_03880.
trans,trans-Farnesyl diphosphate => di-trans,poly-cis-Undecaprenyl diphosphate. trans,trans-Farnesyl diphosphate + 8 Isopentenyl diphosphate <=> di-trans,poly-cis-Undecaprenyl diphosphate + 8 Diphosphate (R06447, EC 2.5.1.31). Catalysed by undecaprenyl diphosphate synthase: CP258_07790.

Compounds on the reference map, across all species
Pyruvate; Acetyl-CoA; D-Glyceraldehyde 3-phosphate; Isopentenyl diphosphate; Dimethylallyl diphosphate; Acetoacetyl-CoA; Geranyl diphosphate; Geranylgeranyl diphosphate; (S)-3-Hydroxy-3-methylglutaryl-CoA; (R)-Mevalonate; trans,trans-Farnesyl diphosphate; (R)-5-Phosphomevalonate; (2E,6E)-Farnesol; (R)-5-Diphosphomevalonate; all-trans-Hexaprenyl diphosphate; cis-1,4-Polyisoprene; 2-trans,6-trans-Farnesal; all-trans-Nonaprenyl diphosphate; all-trans-Octaprenyl diphosphate; all-trans-Heptaprenyl diphosphate; Protein C-terminal S-farnesyl-L-cysteine; di-trans,poly-cis-Undecaprenyl diphosphate; Protein C-terminal S-farnesyl-L-cysteine methyl ester; Phytyl diphosphate; ditrans,polycis-Polyprenyl diphosphate; Polyprenol; 2-C-Methyl-D-erythritol 4-phosphate; 4-(Cytidine 5'-diphospho)-2-C-methyl-D-erythritol; 2-Phospho-4-(cytidine 5'-diphospho)-2-C-methyl-D-erythritol; 1-Deoxy-D-xylulose 5-phosphate; 2-C-Methyl-D-erythritol 2,4-cyclodiphosphate; 1-Hydroxy-2-methyl-2-butenyl 4-diphosphate; Isoprene; 2-cis,6-trans-Farnesyl diphosphate; all-trans-Decaprenyl diphosphate; trans,octacis-Decaprenyl diphosphate; Farnesylcysteine; 2-cis,6-cis-Farnesyl diphosphate; tritrans,heptacis-Undecaprenyl diphosphate; trans,polycis-Polyprenyl diphosphate; S-Farnesyl protein; trans,trans-Farnesyl phosphate; Isopentenyl phosphate; (R)-Mevalonate 3-phosphate; (R)-Mevalonate 3,5-bisphosphate; trans-Anhydromevalonate 5-phosphate

Modules complete in this genome
C10-C20 isoprenoid biosynthesis, bacteria (M00364)
C10-C20 isoprenoid biosynthesis, archaea (M00365)
C5 isoprenoid biosynthesis, non-mevalonate pathway (M00096)

Related pathways
Glycolysis / Gluconeogenesis; Ubiquinone and other terpenoid-quinone biosynthesis; Cysteine and methionine metabolism; Carotenoid biosynthesis
